One subsystem of CA (cumbof/muODE), a genome-scale metabolic model of an organism or community that the file does not name: 3 reactions and 1 gene.

1. L-Leucine:2-oxoglutarate aminotransferase, EC 2.6.1.42
   2-Oxoglutarate + L-Leucine ⇌ L-Glutamate + 4MOP  (cytosol)
   Genes: AAVN02000007_1_38

2. L-Valine:2-oxoglutarate aminotransferase, EC 2.6.1.42
   2-Oxoglutarate + L-Valine ⇌ L-Glutamate + 3-Methyl-2-oxobutanoate  (cytosol)
   Genes: AAVN02000007_1_38

3. L-Isoleucine:2-oxoglutarate aminotransferase, EC 2.6.1.42
   2-Oxoglutarate + L-Isoleucine ⇌ L-Glutamate + 3MOP  (cytosol)
   Genes: AAVN02000007_1_38

Subsystem: L-leucine biosynthesis